# Fructose and mannose metabolism - Mycobacterium tuberculosis variant bovis BCG Pasteur 1173P2
KEGG pathway mbb00051
Organism: Mycobacterium tuberculosis variant bovis BCG Pasteur 1173P2 (Prokaryotes > Bacteria > Actinomycetota > Mycobacterium)
Derived from the reference map by orthology, which does not show that the pathway is active here.
Class: Metabolism > Carbohydrate metabolism

[GDP-Man biosynthesis, Fru-6P => GDP-Man (module M01000, complete in this genome)]
1) D-Fructose 6-phosphate <=> D-Mannose 6-phosphate. D-Mannose 6-phosphate <=> D-Fructose 6-phosphate (R00772, EC 5.3.1.8). Catalysed by mannose-6-phosphate isomerase: manA (BCG_3284c).
2) D-Mannose 6-phosphate <=> D-Mannose 1-phosphate (R01818, EC 5.4.2.8). Catalysed by phosphomannomutase: manB (BCG_3286c), pmmB (BCG_3373).
3) D-Mannose 1-phosphate => GDP-mannose. GTP + D-Mannose 1-phosphate <=> Diphosphate + GDP-mannose (R00885, EC 2.7.7.13). Catalysed by mannose-1-phosphate guanylyltransferase: manC (BCG_3293c).

[GDP-D-Rha biosynthesis, GDP-Man => GDP-D-Rha (module M01018, partly present)]
1) GDP-mannose => GDP-4-dehydro-6-deoxy-D-mannose. Reaction R00888. No gene is listed for this step.
2) GDP-4-dehydro-6-deoxy-D-mannose <=> GDP-6-deoxy-D-mannose. GDP-6-deoxy-D-mannose + NAD+ <=> GDP-4-dehydro-6-deoxy-D-mannose + NADH + H+ (R03397, EC 1.1.1.281). Catalysed by GDP-4-dehydro-6-deoxy-D-mannose reductase: gca (BCG_0145). Alternatively: GDP-6-deoxy-D-mannose + NADP+ <=> GDP-4-dehydro-6-deoxy-D-mannose + NADPH + H+ (R03399, EC 1.1.1.281). Catalysed by GDP-4-dehydro-6-deoxy-D-mannose reductase: gca.

[Further reactions]
  D-Fructose 6-phosphate => D-Fructose 1,6-bisphosphate. ATP + D-Fructose 6-phosphate <=> ADP + D-Fructose 1,6-bisphosphate (R00756, EC 2.7.1.11). Catalysed by 6-phosphofructokinase 2: pfkB (BCG_2048c); ATP-dependent phosphofructokinase / diphosphate-dependent phosphofructokinase: pfkA (BCG_3032c).
  D-Fructose 1,6-bisphosphate => D-Fructose 6-phosphate. D-Fructose 1,6-bisphosphate + H2O <=> D-Fructose 6-phosphate + Orthophosphate (R00762, EC 3.1.3.11). Catalysed by fructose-1,6-bisphosphatase II: BCG_1159c; fructose-bisphosphatase: gpm2_2 (BCG_3334).
  D-Fructose 6-phosphate <=> D-Fructose 1,6-bisphosphate. Diphosphate + D-Fructose 6-phosphate <=> Orthophosphate + D-Fructose 1,6-bisphosphate (R00764, EC 2.7.1.90). Catalysed by ATP-dependent phosphofructokinase / diphosphate-dependent phosphofructokinase: pfkA.
  D-Fructose 1,6-bisphosphate <=> D-Glyceraldehyde 3-phosphate. D-Fructose 1,6-bisphosphate <=> Glycerone phosphate + D-Glyceraldehyde 3-phosphate (R01068, EC 4.1.2.13). Catalysed by fructose-bisphosphate aldolase, class II: fba (BCG_0401c).
  D-Glyceraldehyde 3-phosphate <=> Glycerone phosphate (R01015, EC 5.3.1.1). Catalysed by triosephosphate isomerase (TIM): tpi (BCG_1499).
  D-Fructose 1-phosphate <=> Glycerone phosphate + D-Glyceraldehyde (R02568, EC 4.1.2.13). Catalysed by fructose-bisphosphate aldolase, class II: fba.
  L-Fuculose 1-phosphate => (S)-Lactaldehyde + Glycerone phosphate. L-Fuculose 1-phosphate <=> Glycerone phosphate + (S)-Lactaldehyde (R02262, EC 4.1.2.17). Catalysed by L-fuculose-phosphate aldolase: fucA (BCG_0777c).
  D-Allose 6-phosphate <=> D-Allulose 6-phosphate (R09030, EC 5.3.1.6). Catalysed by ribose 5-phosphate isomerase B: rpiB (BCG_2485c).

[Compounds on the reference map, across all species]
D-Fructose 6-phosphate; D-Fructose; GDP-mannose; Glycerone phosphate; D-Glyceraldehyde 3-phosphate; D-Mannose; (S)-Lactate; L-Sorbose; alpha-D-Glucose; D-Mannose 6-phosphate; GDP-L-fucose; D-Fructose 1,6-bisphosphate; Mannitol; (S)-Lactaldehyde; Mannan; L-Rhamnose; D-Glyceraldehyde; D-Mannose 1-phosphate; D-Mannitol 1-phosphate; beta-D-Fructose 2,6-bisphosphate; D-Sorbitol; L-Rhamnulose; GDP-D-mannuronate; L-Fucose; D-Fructose 1-phosphate; Sorbitol 6-phosphate; L-Fuculose 1-phosphate; L-Rhamnulose 1-phosphate; GDP-4-dehydro-6-deoxy-D-mannose; Fructan; D-Allose; L-Fuconate; L-Fuculose; (Alginate)n; L-Rhamnonate; L-Rhamnofuranose; 1,4-beta-D-Mannan; Sorbose 1-phosphate; D-Allose 6-phosphate; GDP-6-deoxy-D-talose; L-Fucose 1-phosphate; L-Rhamnono-1,4-lactone; GDP-6-deoxy-D-mannose; beta-D-Fructose 2-phosphate; 2-Dehydro-3-deoxy-L-fuconate; 2-Dehydro-3-deoxy-L-rhamnonate; (beta-D-Mannuronate)n; Oligouronide with 4-deoxy-alpha-L-erythro-hex-4-enopyranuronosyl group; ADP-mannose; 2-(alpha-D-Mannosyl)-3-phosphoglycerate; 2-O-(alpha-D-Mannosyl)-D-glycerate; L-Fucono-1,5-lactone; D-Allulose 6-phosphate; 2,4-Diketo-3-deoxy-L-fuconate; beta-L-Fucopyranose

[Modules complete in this genome]
  GDP-Man biosynthesis, Fru-6P => GDP-Man (M01000)

[Related pathways]
  Glycolysis / Gluconeogenesis; Galactose metabolism; Ascorbate and aldarate metabolism; Amino sugar and nucleotide sugar metabolism; Pyruvate metabolism
